output (mishakula-group/BioEMMA_article): trehalose degradation I (low osmolarity)
Organism: an organism or community that the file does not name
39 reactions and 2 genes.

1. ATP:D-fructose 6-phosphotransferase (rxn00547_c0), EC 2.7.1.1, 2.7.1.2
   ATP + D-Fructose → H+ + ADP + D-fructose-6-phosphate  (cytosol)
   Genes: BJKHBEAE_00916

2. alpha,alpha-Trehalose-6-phosphate phosphoglucohydrolase (rxn00606_c0), EC 3.2.1.93
   H2O + Trehalose 6-phosphate → D-Glucose + D-glucose-6-phosphate  (cytosol)
   Genes: BJKHBEAE_02797

3. ATP:D-glucose 6-phosphotransferase (rxn00216_c0), EC 2.7.1.1, 2.7.1.2
   D-Glucose + ATP → H+ + ADP + D-glucose-6-phosphate  (cytosol)
   Genes: BJKHBEAE_00916

4. ITP:D-glucose 6-phosphotransferase (rxn00518_c0), EC 2.7.1.1, 2.7.1.2
   D-Glucose + ITP → H+ + D-glucose-6-phosphate + IDP  (cytosol)
   Genes: BJKHBEAE_00916

5. dATP:D-glucose 6-phosphotransferase (rxn00841_c0), EC 2.7.1.1, 2.7.1.2
   D-Glucose + dATP → H+ + D-glucose-6-phosphate + dADP  (cytosol)
   Genes: BJKHBEAE_00916

6. ITP:D-fructose 6-phosphotransferase (rxn00635_c0), EC 2.7.1.1, 2.7.1.2
   D-Fructose + ITP → H+ + IDP + D-fructose-6-phosphate  (cytosol)
   Genes: BJKHBEAE_00916

7. dATP:D-fructose 6-phosphotransferase (rxn00842_c0), EC 2.7.1.1, 2.7.1.2
   D-Fructose + dATP → H+ + D-fructose-6-phosphate + dADP  (cytosol)
   Genes: BJKHBEAE_00916

8. ATP:D-mannose 6-phosphotransferase (rxn00975_c0), EC 2.7.1.1, 2.7.1.2
   ATP + D-Mannose → H+ + ADP + D-mannose-6-phosphate  (cytosol)
   Genes: BJKHBEAE_00916

9. ITP:D-mannose 6-phosphotransferase (rxn00976_c0), EC 2.7.1.1, 2.7.1.2
   ITP + D-Mannose → H+ + IDP + D-mannose-6-phosphate  (cytosol)
   Genes: BJKHBEAE_00916

10. dATP:D-mannose 6-phosphotransferase (rxn00978_c0), EC 2.7.1.1, 2.7.1.2
   dATP + D-Mannose → H+ + D-mannose-6-phosphate + dADP  (cytosol)
   Genes: BJKHBEAE_00916

11. ATP:D-glucosamine 6-phosphotransferase (rxn01439_c0), EC 2.7.1.1, 2.7.1.2
   ATP + GLUM → H+ + ADP + D-Glucosamine phosphate  (cytosol)
   Genes: BJKHBEAE_00916

12. ITP:D-glucosamine 6-phosphotransferase (rxn01442_c0), EC 2.7.1.1, 2.7.1.2
   ITP + GLUM → H+ + IDP + D-Glucosamine phosphate  (cytosol)
   Genes: BJKHBEAE_00916

13. dATP:D-glucosamine 6-phosphotransferase (rxn01443_c0), EC 2.7.1.1, 2.7.1.2
   dATP + GLUM → H+ + D-Glucosamine phosphate + dADP  (cytosol)
   Genes: BJKHBEAE_00916

14. ATP:D-hexose 6-phosphotransferase (rxn02042_c0), EC 2.7.1.1, 2.7.1.2
   ATP + D-Hexose → ADP + D-Hexose 6-phosphate  (cytosol)
   Genes: BJKHBEAE_00916

15. ITP:D-hexose 6-phosphotransferase (rxn02043_c0), EC 2.7.1.1, 2.7.1.2
   ITP + D-Hexose → IDP + D-Hexose 6-phosphate  (cytosol)
   Genes: BJKHBEAE_00916

16. dATP:D-hexose 6-phosphotransferase (rxn02044_c0), EC 2.7.1.1, 2.7.1.2
   dATP + D-Hexose → dADP + D-Hexose 6-phosphate  (cytosol)
   Genes: BJKHBEAE_00916

17. ATP:D-hexose 6-phosphotransferase (rxn02057_c0), EC 2.7.1.1, 2.7.1.2
   ATP + Sorbitol → H+ + ADP + Sorbitol 6-phosphate  (cytosol)
   Genes: BJKHBEAE_00916

18. ITP:D-hexose 6-phosphotransferase (rxn02059_c0), EC 2.7.1.1, 2.7.1.2
   ITP + Sorbitol → H+ + IDP + Sorbitol 6-phosphate  (cytosol)
   Genes: BJKHBEAE_00916

19. dATP:D-hexose 6-phosphotransferase (rxn02060_c0), EC 2.7.1.1, 2.7.1.2
   Sorbitol + dATP → H+ + dADP + Sorbitol 6-phosphate  (cytosol)
   Genes: BJKHBEAE_00916

20. ITP:D-glucose 6-phosphotransferase (rxn15058_c0), EC 2.7.1.1, 2.7.1.2
   ITP + ALPHA-D-GLUCOSE → H+ + IDP + 6-O-phosphonato-alpha-D-glucopyranose  (cytosol)
   Genes: BJKHBEAE_00916

21. R06113 (rxn15074_c0), EC 3.2.1.93
   H2O + Trehalose 6-phosphate → beta-D-Glucose + beta-D-Glucose 6-phosphate  (cytosol)
   Genes: BJKHBEAE_02797

22. ATP:beta-D-glucose 6-phosphotransferase (rxn01169_c0), EC 2.7.1.1, 2.7.1.2
   beta-D-Glucose + ATP → H+ + ADP + beta-D-Glucose 6-phosphate  (cytosol)
   Genes: BJKHBEAE_00916

23. ITP:D-glucose 6-phosphotransferase (rxn15059_c0), EC 2.7.1.1, 2.7.1.2
   beta-D-Glucose + ITP → H+ + IDP + beta-D-Glucose 6-phosphate  (cytosol)
   Genes: BJKHBEAE_00916

24. dATP:D-glucose 6-phosphotransferase (rxn15149_c0), EC 2.7.1.1, 2.7.1.2
   beta-D-Glucose + dATP → H+ + dADP + beta-D-Glucose 6-phosphate  (cytosol)
   Genes: BJKHBEAE_00916

25. ATP:D-fructose 6-phosphotransferase (rxn15081_c0), EC 2.7.1.1, 2.7.1.2
   ATP + D-Fructose → H+ + ADP + 6-O-phosphonato-beta-D-fructofuranose  (cytosol)
   Genes: BJKHBEAE_00916

26. ITP:D-fructose 6-phosphotransferase (rxn15084_c0), EC 2.7.1.1, 2.7.1.2
   D-Fructose + ITP → H+ + IDP + 6-O-phosphonato-beta-D-fructofuranose  (cytosol)
   Genes: BJKHBEAE_00916

27. dATP:D-glucose 6-phosphotransferase (rxn15148_c0), EC 2.7.1.1, 2.7.1.2
   dATP + ALPHA-D-GLUCOSE → H+ + dADP + 6-O-phosphonato-alpha-D-glucopyranose  (cytosol)
   Genes: BJKHBEAE_00916

28. dATP:D-fructose 6-phosphotransferase (rxn15150_c0), EC 2.7.1.1, 2.7.1.2
   D-Fructose + dATP → H+ + dADP + 6-O-phosphonato-beta-D-fructofuranose  (cytosol)
   Genes: BJKHBEAE_00916

29. ATP:D-mannose 6-phosphotransferase (rxn15173_c0), EC 2.7.1.1, 2.7.1.2
   ATP + ALPHA-D-MANNOSE → H+ + ADP + D-mannose-6-phosphate  (cytosol)
   Genes: BJKHBEAE_00916

30. ATP:D-mannose 6-phosphotransferase (rxn15174_c0), EC 2.7.1.1, 2.7.1.2
   ATP + beta-D-Mannose → H+ + ADP + D-mannose-6-phosphate  (cytosol)
   Genes: BJKHBEAE_00916

31. ITP:D-mannose 6-phosphotransferase (rxn15175_c0), EC 2.7.1.1, 2.7.1.2
   ITP + ALPHA-D-MANNOSE → H+ + IDP + D-mannose-6-phosphate  (cytosol)
   Genes: BJKHBEAE_00916

32. ITP:D-mannose 6-phosphotransferase (rxn15176_c0), EC 2.7.1.1, 2.7.1.2
   ITP + beta-D-Mannose → H+ + IDP + D-mannose-6-phosphate  (cytosol)
   Genes: BJKHBEAE_00916

33. dATP:D-mannose 6-phosphotransferase (rxn15180_c0), EC 2.7.1.1, 2.7.1.2
   dATP + ALPHA-D-MANNOSE → H+ + D-mannose-6-phosphate + dADP  (cytosol)
   Genes: BJKHBEAE_00916

34. dATP:D-mannose 6-phosphotransferase (rxn15181_c0), EC 2.7.1.1, 2.7.1.2
   dATP + beta-D-Mannose → H+ + D-mannose-6-phosphate + dADP  (cytosol)
   Genes: BJKHBEAE_00916

35. ATP:alpha-D-glucose 6-phosphotransferase (rxn15249_c0), EC 2.7.1.1, 2.7.1.2
   ATP + ALPHA-D-GLUCOSE → H+ + ADP + 6-O-phosphonato-alpha-D-glucopyranose  (cytosol)
   Genes: BJKHBEAE_00916

36. ATP:D-glucosamine 6-phosphotransferase (rxn15284_c0), EC 2.7.1.1, 2.7.1.2
   ATP + beta-D-Glucosamine → H+ + ADP + D-Glucosamine phosphate  (cytosol)
   Genes: BJKHBEAE_00916

37. ITP:D-glucosamine 6-phosphotransferase (rxn15287_c0), EC 2.7.1.1, 2.7.1.2
   ITP + beta-D-Glucosamine → H+ + IDP + D-Glucosamine phosphate  (cytosol)
   Genes: BJKHBEAE_00916

38. dATP:D-glucosamine 6-phosphotransferase (rxn15288_c0), EC 2.7.1.1, 2.7.1.2
   dATP + beta-D-Glucosamine → H+ + D-Glucosamine phosphate + dADP  (cytosol)
   Genes: BJKHBEAE_00916

39. ATP:D-fructose 6-phosphotransferase (rxn15435_c0), EC 2.7.1.1, 2.7.1.2
   ATP + FRUCTOSE → H+ + ADP + 6-O-phosphonato-beta-D-fructofuranose  (cytosol)
   Genes: BJKHBEAE_00916

Genes: BJKHBEAE_00916, BJKHBEAE_02797